One subsystem of 97253.0 (lanl/friendlyNets), a genome-scale metabolic model of Eubacterium plexicaudatum: 8 reactions and 9 genes.
The model file names no subsystems; reactions are grouped by the subsystem or pathway that their identifiers have in BiGG, VMH, KEGG or MetaCyc, so a group may be only a fragment of its pathway.

- Toxopyrimidine + ATP → 4-Amino-5-phosphomethyl-2-methylpyrimidine + ADP + H+ in the cytosol. ATP:4-amino-5-hydroxymethyl-2-methylpyrimidine 5-phosphotransferase (EC 2.7.1.49), encoded by KAI4446881.1 or KAI4446882.1.
- ATP + H+ + 4-Amino-5-phosphomethyl-2-methylpyrimidine → ADP + 4-Amino-2-methyl-5-diphosphomethylpyrimidine in the cytosol. ATP:4-amino-2-methyl-5-phosphomethylpyrimidine phosphotransferase (EC 2.7.4.7), encoded by KAI4446881.1 or KAI4446882.1.
- 4-Methyl-5--2-phosphoethyl-thiazole + 4-Amino-2-methyl-5-diphosphomethylpyrimidine → Thiamine phosphate + PPi in the cytosol. 2-methyl-4-amino-5-hydroxymethylpyrimidine-diphosphate:4-methyl-5-(2-phosphoethyl)-thiazole 2-methyl-4-aminopyridine-5-methenyltransferase (EC 2.5.1.3), encoded by KAI4448166.1 or KAI4448165.1.
- 2 H+ + 4-Amino-2-methyl-5-diphosphomethylpyrimidine + 2-(2-Carboxy-4-methylthiazol-5-yl)ethyl phosphate → CO2 + PPi + Thiamine phosphate in the cytosol. thiamine-phosphate diphosphorylase (EC 2.5.1.3), encoded by KAI4448166.1 or KAI4448165.1.
- S-Adenosyl-L-methionine + AIR ⇌ CO + 5'-Deoxyadenosine + Formate + L-Methionine + H+ + 4-Amino-5-phosphomethyl-2-methylpyrimidine in the cytosol. thiC (gene name) (EC 4.1.99.17), encoded by KAI4448163.1 or KAI4448162.1.
- ATP + Thiamin → TPP + AMP + H+ in the cytosol. ATP:thiamine diphosphotransferase (EC 2.7.6.2), encoded by KAI4446847.1.
- Pyruvate + H+ + Glyceraldehyde3-phosphate → CO2 + 1-deoxy-D-xylulose5-phosphate in the cytosol. 1-Deoxy-D-xylulose-5-phosphate pyruvate-lyase (carboxylating) (EC 2.2.1.7), encoded by KAI4446156.1.
- (2R,5Z)-4-methyl-5-[2-(phosphonatooxy)ethylidene]-2,5-dihydro-1,3-thiazole-2-carboxylate → 2-(2-Carboxy-4-methylthiazol-5-yl)ethyl phosphate in the cytosol. 2-(2-carboxy-4-methylthiazol-5-yl)ethyl phosphate isomerase (EC 5.3.99.10), encoded by KAI4452744.1.

Genes: KAI4448166.1, KAI4448165.1, KAI4446881.1, KAI4446882.1, KAI4446847.1, KAI4446156.1, KAI4452744.1, KAI4448163.1, KAI4448162.1

Subsystem: Thiamine metabolism